Lipopolysaccharide biosynthesis in Schaalia cardiffensis F0333
Subsystem of 888050.3 (emmamglass/ProbioticsAndWomensHealth), a genome-scale metabolic model of Schaalia cardiffensis F0333. It holds 3 reactions and 3 genes.
The model file names no subsystems; reactions are grouped by the subsystem or pathway that their identifiers have in BiGG, VMH, KEGG or MetaCyc, so a group may be only a fragment of its pathway.
Identifiers like bacc:BRDCF_p905 are KEGG genes, often of other species, which seem to stand in for this genome's matching genes.

1. Udp-2,3-Bis(3-Hydroxytetradecanoyl)Glucosamine:2,3-Bis-(3-Hydroxytetradecanoyl)-Alpha-D-Glucosaminyl-1-Phosphate 2,3-Bis(3-Hydroxytetradecanoyl)-Glucosaminyltransferase, EC 2.4.1.182
   UDP-2,3-bis(3-hydroxytetradecanoyl)glucosamine + Lipid X <=> Lipid A disaccharide + UDP  (cytosol)
   Genes: bacc:BRDCF_p905

2. CTP:3-deoxy-D-manno-octulosonate cytidylyltransferase, EC 2.7.7.38
   KDO + CTP => CMP-KDO + PPi + H+  (cytosol)
   Genes: lyj:FKV23_08795

3. Atp:(Kdo)-Lipid Iva 3-Deoxy-Alpha-D-Manno-Oct-2-Ulopyranose 4-Phosphotransferase, EC 2.7.1.166
   KDO-lipid IV(A) + ATP <=> 4-O-Phospho-alpha-Kdo-(2->6)-lipid IVA + ADP + H+  (cytosol)
   Genes: spiu:SPICUR_00625

Genes: bacc:BRDCF_p905, lyj:FKV23_08795, spiu:SPICUR_00625